A KEGG organism pathway
Organism: Salicibibacter halophilus (Prokaryotes > Bacteria > Bacilli > Salicibibacter) (part 1 of 2)
The steps and any description are KEGG's general ones. This genome's genes are matched to them by orthology.

## Reaction sequence 1 (genes listed for only part of it)
(1) Catechol <=> 2-Hydroxymuconate semialdehyde. Catechol + Oxygen <=> 2-Hydroxymuconate semialdehyde (R00816, EC 1.13.11.2). Catalysed by catechol 2,3-dioxygenase: EPH95_15075; catechol 2,3-dioxygenase: EPH95_09290.
(2) 2-Hydroxymuconate semialdehyde <=> 2-Hydroxymuconate. 2-Hydroxymuconate semialdehyde + NAD+ + H2O <=> 2-Hydroxymuconate + NADH + H+ (R02762, EC 1.2.1.85). Catalysed by aminomuconate-semialdehyde/2-hydroxymuconate-6-semialdehyde dehydrogenase: EPH95_15025.
(3) 2-Hydroxymuconate <=> gamma-Oxalocrotonate (R03966, EC 5.3.2.6). Catalysed by 4-oxalocrotonate tautomerase: EPH95_15050.
(4) gamma-Oxalocrotonate <=> 2-Hydroxy-2,4-pentadienoate. gamma-Oxalocrotonate <=> 2-Hydroxy-2,4-pentadienoate + CO2 (R02602, EC 4.1.1.77). Catalysed by 2-oxo-3-hexenedioate decarboxylase: EPH95_15045.
(5) 2-Hydroxy-2,4-pentadienoate <=> 4-Hydroxy-2-oxopentanoate. 2-Hydroxy-2,4-pentadienoate + H2O <=> 4-Hydroxy-2-oxopentanoate (R02601, EC 4.2.1.80). Catalysed by 2-keto-4-pentenoate hydratase: EPH95_15030.
(6) 4-Hydroxy-2-oxopentanoate <=> Pyruvate + Acetaldehyde. Acetaldehyde + Pyruvate <=> 4-Hydroxy-2-oxopentanoate (R00750, EC 4.1.3.39). Catalysed by 4-hydroxy 2-oxovalerate aldolase: dmpG (EPH95_15040).
(7) Acetaldehyde <=> Acetyl-CoA. Acetaldehyde + CoA + NAD+ <=> Acetyl-CoA + NADH + H+ (R00228, EC 1.2.1.10). Catalysed by acetaldehyde/propanal dehydrogenase: EPH95_15035.
(8) New starting compound: 4-Methylcatechol <=> 2-Hydroxy-5-methyl-cis,cis-muconic semialdehyde. 4-Methylcatechol + Oxygen <=> 2-Hydroxy-5-methyl-cis,cis-muconic semialdehyde (R05295, EC 1.13.11.2). Catalysed by catechol 2,3-dioxygenase: EPH95_15075; catechol 2,3-dioxygenase: EPH95_09290.
(9) 2-Hydroxy-5-methyl-cis,cis-muconic semialdehyde <=> 2-Hydroxy-5-methyl-cis,cis-muconate. 2-Hydroxy-5-methyl-cis,cis-muconic semialdehyde + NAD+ + H2O <=> 2-Hydroxy-5-methyl-cis,cis-muconate + NADH + H+ (R05353, EC 1.2.1.85). Catalysed by aminomuconate-semialdehyde/2-hydroxymuconate-6-semialdehyde dehydrogenase: EPH95_15025.
(10) 2-Hydroxy-5-methyl-cis,cis-muconate <=> 2-Oxo-5-methyl-cis-muconate (R05389, EC 5.3.2.6). Catalysed by 4-oxalocrotonate tautomerase: EPH95_15050.
(11) 2-Oxo-5-methyl-cis-muconate <=> 2-Hydroxy-cis-hex-2,4-dienoate. 2-Oxo-5-methyl-cis-muconate <=> 2-Hydroxy-cis-hex-2,4-dienoate + CO2 (R05374, EC 4.1.1.77). Catalysed by 2-oxo-3-hexenedioate decarboxylase: EPH95_15045.
(12) 2-Hydroxy-cis-hex-2,4-dienoate <=> 4-Hydroxy-2-oxohexanoic acid. Reaction R05864. No gene is listed for this step.
(13) 4-Hydroxy-2-oxohexanoic acid <=> Pyruvate + Propanal. Reaction R05298. No gene is listed for this step.
(14) Propanal <=> Propanoyl-CoA. Propanal + NAD+ + CoA <=> Propanoyl-CoA + NADH + H+ (R09097, EC 1.2.1.87). Catalysed by acetaldehyde/propanal dehydrogenase: EPH95_15035.

## Reaction sequence 2
(1) L-Aspartate <=> 4-Phospho-L-aspartate. ATP + L-Aspartate <=> ADP + 4-Phospho-L-aspartate (R00480, EC 2.7.2.4). Catalysed by aspartate kinase: dapG (EPH95_02600), EPH95_05050.
(2) 4-Phospho-L-aspartate <=> L-Aspartate 4-semialdehyde. L-Aspartate 4-semialdehyde + Orthophosphate + NADP+ <=> 4-Phospho-L-aspartate + NADPH + H+ (R02291, EC 1.2.1.11). Catalysed by aspartate-semialdehyde dehydrogenase: asd (EPH95_02605).
(3) L-Aspartate 4-semialdehyde <=> L-2,4-Diaminobutanoate. L-Glutamate + L-Aspartate 4-semialdehyde <=> 2-Oxoglutarate + L-2,4-Diaminobutanoate (R06977, EC 2.6.1.76). Catalysed by diaminobutyrate-2-oxoglutarate transaminase: ectB (EPH95_17405).
(4) L-2,4-Diaminobutanoate <=> N(gamma)-Acetyldiaminobutyrate. L-2,4-Diaminobutanoate + Acetyl-CoA <=> N(gamma)-Acetyldiaminobutyrate + CoA (R06978, EC 2.3.1.178). Catalysed by L-2,4-diaminobutyric acid acetyltransferase: ectA (EPH95_17410).
(5) N(gamma)-Acetyldiaminobutyrate <=> Ectoine. N(gamma)-Acetyldiaminobutyrate <=> H2O + Ectoine (R06979, EC 4.2.1.108). Catalysed by L-ectoine synthase: EPH95_17400.

## Reaction sequence 3
(1) D-Fructose 6-phosphate + D-Glyceraldehyde 3-phosphate <=> D-Erythrose 4-phosphate + D-Xylulose 5-phosphate (R01067, EC 2.2.1.1). Catalysed by transketolase: tkt (EPH95_02195).
(2) D-Erythrose 4-phosphate + D-Fructose 6-phosphate <=> Sedoheptulose 7-phosphate + D-Glyceraldehyde 3-phosphate. Sedoheptulose 7-phosphate + D-Glyceraldehyde 3-phosphate <=> D-Erythrose 4-phosphate + D-Fructose 6-phosphate (R08575, EC 2.2.1.2). Catalysed by transaldolase: fsa (EPH95_11640).
(3) Sedoheptulose 7-phosphate + D-Glyceraldehyde 3-phosphate <=> D-Ribose 5-phosphate + D-Xylulose 5-phosphate (R01641, EC 2.2.1.1). Catalysed by transketolase: tkt.
(4) D-Xylulose 5-phosphate <=> D-Ribulose 5-phosphate. D-Ribulose 5-phosphate <=> D-Xylulose 5-phosphate (R01529, EC 5.1.3.1). Catalysed by ribulose-phosphate 3-epimerase: EPH95_04675.
(5) D-Ribulose 5-phosphate <=> D-Ribose 5-phosphate. D-Ribose 5-phosphate <=> D-Ribulose 5-phosphate (R01056, EC 5.3.1.6). Catalysed by ribose 5-phosphate isomerase A: rpiA (EPH95_16420); ribose 5-phosphate isomerase B: rpiB (EPH95_11705).

## Reaction sequence 4
(1) Nitrate <=> Nitrite. Nitrite + Acceptor + H2O <=> Nitrate + Reduced acceptor (R00798, EC 1.7.99.-). Catalysed by nitrate reductase / nitrite oxidoreductase, alpha subunit: EPH95_13885; nitrate reductase / nitrite oxidoreductase, beta subunit: narH (EPH95_13890); assimilatory nitrate reductase catalytic subunit: EPH95_11500; nitrate reductase gamma subunit: narI (EPH95_13900).
(2) Nitrite <=> Ammonia. Ammonia + 3 NAD+ + 2 H2O <=> Nitrite + 3 NADH + 3 H+ (R00787, EC 1.7.1.4). Catalysed by nitrite reductase [NAD(P)H] small subunit: nirD (EPH95_11490); nitrite reductase [NAD(P)H] large subunit: EPH95_11485, EPH95_11495. Alternatively: Ammonia + 3 NADP+ + 2 H2O <=> Nitrite + 3 NADPH + 3 H+ (R00789, EC 1.7.1.4). Catalysed by nitrite reductase [NAD(P)H] small subunit: nirD; nitrite reductase [NAD(P)H] large subunit: EPH95_11485, EPH95_11495.

## Reaction sequence 5 (genes listed for only part of it)
(1) CO2 + D-Ribulose 1,5-bisphosphate <=> 3-Phospho-D-glycerate. Reaction R00024. No gene is listed for this step.
(2) 3-Phospho-D-glycerate <=> 3-Phospho-D-glyceroyl phosphate. ATP + 3-Phospho-D-glycerate <=> ADP + 3-Phospho-D-glyceroyl phosphate (R01512, EC 2.7.2.3). Catalysed by phosphoglycerate kinase: EPH95_12435.
(3) 3-Phospho-D-glyceroyl phosphate <=> D-Glyceraldehyde 3-phosphate. D-Glyceraldehyde 3-phosphate + Orthophosphate + NAD+ <=> 3-Phospho-D-glyceroyl phosphate + NADH + H+ (R01061, EC 1.2.1.12, 1.2.1.59). Catalysed by glyceraldehyde 3-phosphate dehydrogenase (phosphorylating): gap (EPH95_12430); glyceraldehyde-3-phosphate dehydrogenase (NAD(P)+) (phosphorylating): EPH95_07985. Alternatively: D-Glyceraldehyde 3-phosphate + Orthophosphate + NADP+ <=> 3-Phospho-D-glyceroyl phosphate + NADPH + H+ (R01063, EC 1.2.1.59). Catalysed by glyceraldehyde-3-phosphate dehydrogenase (NAD(P)+) (phosphorylating): EPH95_07985.
(4) D-Glyceraldehyde 3-phosphate <=> Glycerone phosphate (R01015, EC 5.3.1.1). Catalysed by triosephosphate isomerase (TIM): EPH95_12440.
(5) D-Glyceraldehyde 3-phosphate + Glycerone phosphate <=> D-Fructose 1,6-bisphosphate. D-Fructose 1,6-bisphosphate <=> Glycerone phosphate + D-Glyceraldehyde 3-phosphate (R01068, EC 4.1.2.13). Catalysed by fructose-bisphosphate aldolase, class I: EPH95_03635.
(6) D-Fructose 1,6-bisphosphate <=> D-Fructose 6-phosphate. D-Fructose 1,6-bisphosphate + H2O <=> D-Fructose 6-phosphate + Orthophosphate (R00762, EC 3.1.3.11). Catalysed by fructose-1,6-bisphosphatase II: glpX (EPH95_09120), glpX (EPH95_11650).
(7) D-Fructose 6-phosphate + D-Glyceraldehyde 3-phosphate <=> D-Erythrose 4-phosphate + D-Xylulose 5-phosphate. Reaction R01067 (tkt), as in step 1 of reaction sequence 3.
(8) D-Erythrose 4-phosphate + Glycerone phosphate <=> Sedoheptulose 1,7-bisphosphate. Sedoheptulose 1,7-bisphosphate <=> Glycerone phosphate + D-Erythrose 4-phosphate (R01829, EC 4.1.2.13). Catalysed by fructose-bisphosphate aldolase, class I: EPH95_03635.
(9) From the product of step 7: D-Erythrose 4-phosphate + D-Fructose 6-phosphate <=> Sedoheptulose 7-phosphate + D-Glyceraldehyde 3-phosphate. Reaction R08575 (fsa), as in step 2 of reaction sequence 3.
(10) From the product of step 8: Sedoheptulose 1,7-bisphosphate <=> Sedoheptulose 7-phosphate. Reaction R01845. No gene is listed for this step.
(11) Sedoheptulose 7-phosphate + D-Glyceraldehyde 3-phosphate <=> D-Ribose 5-phosphate + D-Xylulose 5-phosphate. Reaction R01641 (tkt), as in step 3 of reaction sequence 3.
(12) D-Ribose 5-phosphate <=> D-Ribulose 5-phosphate. Reaction R01056 (rpiA, rpiB), as in step 5 of reaction sequence 3.
(13) From the product of step 11: D-Xylulose 5-phosphate <=> D-Ribulose 5-phosphate. Reaction R01529 (EPH95_04675), as in step 4 of reaction sequence 3.
(14) D-Ribulose 5-phosphate <=> D-Ribulose 1,5-bisphosphate. Reaction R01523. No gene is listed for this step.

## Reaction sequence 6 (genes listed for only part of it)
(1) beta-D-Glucose 6-phosphate <=> D-Glucono-1,5-lactone 6-phosphate. Reaction R02736 or R10907. No gene is listed for this step.
(2) D-Glucono-1,5-lactone 6-phosphate <=> 6-Phospho-D-gluconate. Reaction R02035. No gene is listed for this step.
(3) 6-Phospho-D-gluconate <=> D-Ribulose 5-phosphate. 6-Phospho-D-gluconate + NADP+ <=> D-Ribulose 5-phosphate + CO2 + NADPH + H+ (R01528, EC 1.1.1.44). Catalysed by 6-phosphogluconate dehydrogenase: gnd (EPH95_03785). Alternatively: 6-Phospho-D-gluconate + NAD+ <=> D-Ribulose 5-phosphate + CO2 + NADH + H+ (R10221, EC 1.1.1.343). Catalysed by 6-phosphogluconate dehydrogenase: gnd.
(4) D-Ribulose 5-phosphate <=> D-Xylulose 5-phosphate. Reaction R01529 (EPH95_04675), as in step 4 of reaction sequence 3.
(5) From the product of step 3: D-Ribulose 5-phosphate <=> D-Ribose 5-phosphate. Reaction R01056 (rpiA, rpiB), as in step 5 of reaction sequence 3.
(6) D-Ribose 5-phosphate + D-Xylulose 5-phosphate <=> Sedoheptulose 7-phosphate + D-Glyceraldehyde 3-phosphate. Reaction R01641 (tkt), as in step 3 of reaction sequence 3.
(7) Sedoheptulose 7-phosphate + D-Glyceraldehyde 3-phosphate <=> D-Erythrose 4-phosphate + D-Fructose 6-phosphate. Reaction R08575 (fsa), as in step 2 of reaction sequence 3.
(8) D-Erythrose 4-phosphate + D-Xylulose 5-phosphate <=> D-Fructose 6-phosphate + D-Glyceraldehyde 3-phosphate. Reaction R01067 (tkt), as in step 1 of reaction sequence 3.
(9) D-Fructose 6-phosphate <=> alpha-D-Glucose 6-phosphate. alpha-D-Glucose 6-phosphate <=> D-Fructose 6-phosphate (R13199, EC 5.3.1.9). Catalysed by glucose-6-phosphate isomerase: EPH95_08855.
(10) alpha-D-Glucose 6-phosphate <=> beta-D-Glucose 6-phosphate (R02739, EC 5.3.1.9). Catalysed by glucose-6-phosphate isomerase: EPH95_08855.

## Reaction sequence 7 (genes listed for only part of it)
(1) Acetyl-CoA <=> Pyruvate. Reaction R01196 or R10866. No gene is listed for this step.
(2) Pyruvate <=> Phosphoenolpyruvate. Reaction R00199 or R00206. No gene is listed for this step.
(3) Phosphoenolpyruvate <=> Oxaloacetate. Reaction R00345. No gene is listed for this step.
  Alternative to steps 2-3: Pyruvate <=> Oxaloacetate. ATP + Pyruvate + HCO3- <=> ADP + Orthophosphate + Oxaloacetate (R00344, EC 6.4.1.1). Catalysed by pyruvate carboxylase: pyc (EPH95_05130).
(4) Oxaloacetate <=> (S)-Malate. (S)-Malate + NAD+ <=> Oxaloacetate + NADH + H+ (R00342, EC 1.1.1.37). Catalysed by malate dehydrogenase: mdh (EPH95_08095).
(5) (S)-Malate <=> Fumarate. (S)-Malate <=> Fumarate + H2O (R01082, EC 4.2.1.2). Catalysed by fumarate hydratase subunit alpha: EPH95_03490; fumarate hydratase subunit beta: EPH95_03315, EPH95_03485; fumarate hydratase, class II: fumC (EPH95_06425).
(6) Fumarate <=> Succinate. Quinone + Succinate <=> Hydroquinone + Fumarate (R02164, EC 1.3.5.1). Catalysed by succinate dehydrogenase iron-sulfur subunit: sdhB (EPH95_07675), sdhB (EPH95_13920); succinate dehydrogenase cytochrome b subunit: EPH95_07685.
(7) Succinate <=> Succinyl-CoA. ATP + Succinate + CoA <=> ADP + Orthophosphate + Succinyl-CoA (R00405, EC 6.2.1.5). Catalysed by succinyl-CoA synthetase alpha subunit: sucD (EPH95_03235); succinyl-CoA synthetase beta subunit: EPH95_03240.
(8) Succinyl-CoA <=> 2-Oxoglutarate. Reaction R01197. No gene is listed for this step.
(9) 2-Oxoglutarate <=> Isocitrate. Isocitrate + NADP+ <=> 2-Oxoglutarate + CO2 + NADPH + H+ (R00267, EC 1.1.1.42). Catalysed by isocitrate dehydrogenase: EPH95_08100.
(10) Isocitrate <=> cis-Aconitate. Isocitrate <=> cis-Aconitate + H2O (R01900, EC 4.2.1.3). Catalysed by aconitate hydratase A / 2-methylisocitrate dehydratase: acnA (EPH95_02165), EPH95_13710.
(11) cis-Aconitate <=> Citrate. Citrate <=> cis-Aconitate + H2O (R01325, EC 4.2.1.3). Catalysed by aconitate hydratase A / 2-methylisocitrate dehydratase: acnA, EPH95_13710.
(12) Citrate <=> (3S)-Citryl-CoA. Reaction R01322. No gene is listed for this step.
(13) (3S)-Citryl-CoA <=> Oxaloacetate + Acetyl-CoA. Reaction R00354. No gene is listed for this step.

## Reaction sequence 8 (genes listed for only part of it)
(1) Oxaloacetate + Propanoyl-CoA <=> 2-Methylcitrate. 2-Methylcitrate + CoA <=> Propanoyl-CoA + Oxaloacetate + H2O (R00931, EC 2.3.3.5). Catalysed by 2-methylcitrate synthase: citZ (EPH95_08105).
(2) 2-Methylcitrate <=> 2-Methyl-trans-aconitate. Reaction R11263. No gene is listed for this step.
(3) 2-Methyl-trans-aconitate <=> (Z)-But-2-ene-1,2,3-tricarboxylate (R11264, EC 5.3.3.-). Catalysed by 2-methylaconitate isomerase: EPH95_06950.
  Alternative to steps 2-3: 2-Methylcitrate <=> (Z)-But-2-ene-1,2,3-tricarboxylate. 2-Methylcitrate <=> (Z)-But-2-ene-1,2,3-tricarboxylate + H2O (R04424, EC 4.2.1.79). Catalysed by 2-methylcitrate dehydratase: EPH95_17075.
(4) (Z)-But-2-ene-1,2,3-tricarboxylate <=> (2S,3R)-3-Hydroxybutane-1,2,3-tricarboxylate. (2S,3R)-3-Hydroxybutane-1,2,3-tricarboxylate <=> (Z)-But-2-ene-1,2,3-tricarboxylate + H2O (R04425, EC 4.2.1.99). Catalysed by aconitate hydratase A / 2-methylisocitrate dehydratase: acnA, EPH95_13710.
(5) (2S,3R)-3-Hydroxybutane-1,2,3-tricarboxylate <=> Succinate. (2S,3R)-3-Hydroxybutane-1,2,3-tricarboxylate <=> Pyruvate + Succinate (R00409, EC 4.1.3.30). Catalysed by isocitrate/methylisocitrate lyase: aceA (EPH95_07815); methylisocitrate lyase: prpB (EPH95_17080), EPH95_17150.
(6) Succinate <=> Fumarate. Reaction R02164 (sdhB, EPH95_07685), as in step 6 of reaction sequence 7.
(7) Fumarate <=> (S)-Malate. Reaction R01082 (EPH95_03490, EPH95_03315, EPH95_03485, fumC), as in step 5 of reaction sequence 7.
(8) (S)-Malate <=> Oxaloacetate. Reaction R00342 (mdh), as in step 4 of reaction sequence 7. Alternatively: (S)-Malate + Quinone <=> Oxaloacetate + Hydroquinone (R00361, EC 1.1.5.4). Catalysed by malate dehydrogenase (quinone): EPH95_09430, mqo (EPH95_10800).

## Reaction sequence 9 (genes listed for only part of it)
(1) D-Gluconic acid <=> 2-Dehydro-3-deoxy-D-gluconate. Reaction R01538. No gene is listed for this step.
(2) 2-Dehydro-3-deoxy-D-gluconate <=> 2-Dehydro-3-deoxy-6-phospho-D-gluconate. ATP + 2-Dehydro-3-deoxy-D-gluconate <=> ADP + 2-Dehydro-3-deoxy-6-phospho-D-gluconate (R01541, EC 2.7.1.45). Catalysed by 2-dehydro-3-deoxygluconokinase: EPH95_09805, EPH95_16405.
(3) 2-Dehydro-3-deoxy-6-phospho-D-gluconate <=> D-Glyceraldehyde 3-phosphate + Pyruvate (R05605, EC 4.1.2.14). Catalysed by 2-dehydro-3-deoxyphosphogluconate aldolase / (4S)-4-hydroxy-2-oxoglutarate aldolase: EPH95_09800.
(4) D-Glyceraldehyde 3-phosphate <=> 3-Phospho-D-glyceroyl phosphate. Reaction R01061 (gap, EPH95_07985), as in step 3 of reaction sequence 5. Alternatively: Reaction R01063 (EPH95_07985), as in step 3 of reaction sequence 5.
(5) 3-Phospho-D-glyceroyl phosphate <=> 3-Phospho-D-glycerate. Reaction R01512 (EPH95_12435), as in step 2 of reaction sequence 5.

## Reaction sequence 10
(1) Sulfate <=> Adenylyl sulfate. ATP + Sulfate <=> Diphosphate + Adenylyl sulfate (R00529, EC 2.7.7.4). Catalysed by sulfate adenylyltransferase: sat (EPH95_05760).
(2) Adenylyl sulfate <=> 3'-Phosphoadenylyl sulfate. ATP + Adenylyl sulfate <=> ADP + 3'-Phosphoadenylyl sulfate (R00509, EC 2.7.1.25). Catalysed by adenylylsulfate kinase: cysC (EPH95_05755).
(3) 3'-Phosphoadenylyl sulfate <=> Sulfite. Thioredoxin + 3'-Phosphoadenylyl sulfate <=> Thioredoxin disulfide + Sulfite + Adenosine 3',5'-bisphosphate (R02021, EC 1.8.4.8). Catalysed by phosphoadenosine phosphosulfate reductase: EPH95_05765.
(4) Sulfite <=> Hydrogen sulfide. Hydrogen sulfide + 3 NADP+ + 3 H2O <=> Sulfite + 3 NADPH + 3 H+ (R00858, EC 1.8.1.2). Catalysed by sulfite reductase (NADPH) hemoprotein beta-component: cysI (EPH95_12600).

## Further reactions
  Acetyl-CoA <=> Malonyl-CoA. ATP + Acetyl-CoA + HCO3- <=> ADP + Orthophosphate + Malonyl-CoA (R00742, EC 6.4.1.2). Catalysed by acetyl-CoA carboxylase, biotin carboxylase subunit: accC (EPH95_07905), EPH95_17720; acetyl-CoA carboxylase carboxyl transferase subunit alpha: accA (EPH95_08125); acetyl-CoA carboxylase carboxyl transferase subunit beta: EPH95_08130; acetyl-CoA carboxylase biotin carboxyl carrier protein: EPH95_04250, accB (EPH95_07060), EPH95_07910, EPH95_17725.
  (S)-Methylmalonyl-CoA <=> (R)-Methylmalonyl-CoA. (R)-Methylmalonyl-CoA <=> (S)-Methylmalonyl-CoA (R02765, EC 5.1.99.1). Catalysed by methylmalonyl-CoA/ethylmalonyl-CoA epimerase: mce (EPH95_00795).
  Crotonoyl-CoA <=> (S)-3-Hydroxybutanoyl-CoA. (S)-3-Hydroxybutanoyl-CoA <=> Crotonoyl-CoA + H2O (R03026, EC 4.2.1.17). Catalysed by enoyl-CoA hydratase: EPH95_15285.
  (S)-3-Hydroxybutanoyl-CoA <=> Acetoacetyl-CoA. (S)-3-Hydroxybutanoyl-CoA + NAD+ <=> Acetoacetyl-CoA + NADH + H+ (R01975, EC 1.1.1.35). Catalysed by 3-hydroxyacyl-CoA dehydrogenase: EPH95_09330.
  Acetoacetyl-CoA <=> Acetyl-CoA. 2 Acetyl-CoA <=> CoA + Acetoacetyl-CoA (R00238, EC 2.3.1.16, 2.3.1.9). Catalysed by acetyl-CoA C-acetyltransferase: EPH95_02005, EPH95_03255, EPH95_03355, EPH95_04325, EPH95_04480, EPH95_11605, EPH95_16075; acetyl-CoA acyltransferase: EPH95_09325, EPH95_13380, EPH95_16450.
  (2S)-Ethylmalonyl-CoA <=> (2R)-Ethylmalonyl-CoA (R09979, EC 5.1.99.1). Catalysed by methylmalonyl-CoA/ethylmalonyl-CoA epimerase: mce.
  Oxaloacetate + Acetyl-CoA <=> Citrate. Citrate + CoA <=> Acetyl-CoA + H2O + Oxaloacetate (R00351, EC 2.3.3.1, 2.3.3.5). Catalysed by citrate synthase: EPH95_03390, mmgD (EPH95_17070); 2-methylcitrate synthase: citZ.
  Isocitrate <=> Oxalosuccinate. Isocitrate + NADP+ <=> Oxalosuccinate + NADPH + H+ (R01899, EC 1.1.1.42). Catalysed by isocitrate dehydrogenase: EPH95_08100.
  Oxalosuccinate <=> 2-Oxoglutarate. Oxalosuccinate <=> 2-Oxoglutarate + CO2 (R00268, EC 1.1.1.42). Catalysed by isocitrate dehydrogenase: EPH95_08100.
  2-Oxoglutarate <=> L-Glutamate. L-Glutamate + NADP+ + H2O <=> 2-Oxoglutarate + Ammonia + NADPH + H+ (R00248, EC 1.4.1.13, 1.4.1.3, 1.4.1.4). Catalysed by glutamate dehydrogenase (NAD(P)+): EPH95_17420; glutamate dehydrogenase (NADP+): EPH95_07585; glutamate synthase (NADPH) large chain: gltB (EPH95_01480).
  5-Aminopentanoate <=> 5-Oxopentanoate. 5-Aminopentanoate + 2-Oxoglutarate <=> 5-Oxopentanoate + L-Glutamate (R02274, EC 2.6.1.48). Catalysed by 4-aminobutyrate aminotransferase / (S)-3-amino-2-methylpropionate transaminase / 5-aminovalerate transaminase: EPH95_18390.
  5-Oxopentanoate <=> Glutarate. 5-Oxopentanoate + NAD+ + H2O <=> Glutarate + NADH + H+ (R02401, EC 1.2.1.20). Catalysed by succinate-semialdehyde dehydrogenase / glutarate-semialdehyde dehydrogenase: EPH95_11220, EPH95_18395.
  (S)-2-Hydroxyglutarate <=> 2-Oxoglutarate. (S)-2-Hydroxyglutarate + Quinone <=> 2-Oxoglutarate + Hydroquinone (R12217, EC 1.1.5.13). Catalysed by (S)-2-hydroxyglutarate dehydrogenase: EPH95_16570.
  Glycine <=> L-Serine. 5,10-Methylenetetrahydrofolate + Glycine + H2O <=> Tetrahydrofolate + L-Serine (R00945, EC 2.1.2.1). Catalysed by glycine hydroxymethyltransferase: EPH95_11715.
  Hydroxypyruvate <=> D-Glycerate. D-Glycerate + NAD+ <=> Hydroxypyruvate + NADH + H+ (R01388, EC 1.1.1.26, 1.1.1.81). Catalysed by glyoxylate reductase: EPH95_14355; glyoxylate/hydroxypyruvate/2-ketogluconate reductase: EPH95_07190.
  D-Glycerate <=> 2-Phospho-D-glycerate. D-Glycerate + ATP <=> 2-Phospho-D-glycerate + ADP (R08572, EC 2.7.1.165). Catalysed by glycerate 2-kinase: EPH95_16925.
  2-Phospho-D-glycerate <=> Phosphoenolpyruvate. 2-Phospho-D-glycerate <=> Phosphoenolpyruvate + H2O (R00658, EC 4.2.1.11). Catalysed by enolase 1/2/3: EPH95_12450.
  2-(1,2-Epoxy-1,2-dihydrophenyl)acetyl-CoA <=> 2-Oxepin-2(3H)-ylideneacetyl-CoA (R09837, EC 5.3.3.18). Catalysed by 2-(1,2-epoxy-1,2-dihydrophenyl)acetyl-CoA isomerase: EPH95_03460, EPH95_11110.
  3-Oxo-5,6-dehydrosuberyl-CoA <=> 5-Carboxy-2-pentenoyl-CoA. 3-Oxo-5,6-dehydrosuberyl-CoA + CoA <=> 5-Carboxy-2-pentenoyl-CoA + Acetyl-CoA (R09839, EC 2.3.1.223). Catalysed by 2-(1,2-epoxy-1,2-dihydrophenyl)acetyl-CoA isomerase: EPH95_03460, EPH95_11110.
  (3S)-3-Hydroxyadipyl-CoA <=> 3-Oxoadipyl-CoA. (3S)-3-Hydroxyadipyl-CoA + NAD+ <=> 3-Oxoadipyl-CoA + NADH + H+ (R06941, EC 1.1.1.157). Catalysed by 3-hydroxybutyryl-CoA dehydrogenase: EPH95_03250, EPH95_03265, EPH95_03320, EPH95_14705.
  3-Oxoadipyl-CoA <=> Succinyl-CoA. Succinyl-CoA + Acetyl-CoA <=> CoA + 3-Oxoadipyl-CoA (R00829, EC 2.3.1.16). Catalysed by acetyl-CoA acyltransferase: EPH95_09325, EPH95_13380, EPH95_16450.
  Acetate <=> Acetyl-CoA. ATP + Acetate + CoA <=> AMP + Diphosphate + Acetyl-CoA (R00235, EC 6.2.1.1). Catalysed by acetyl-CoA synthetase: EPH95_06195, acsA (EPH95_07210), acsA (EPH95_08370), EPH95_15250.
  Formate + Tetrahydrofolate <=> 10-Formyltetrahydrofolate. Tetrahydrofolate + Formate + ATP <=> ADP + Orthophosphate + 10-Formyltetrahydrofolate (R00943, EC 6.3.4.3). Catalysed by formate--tetrahydrofolate ligase: EPH95_14775.
  10-Formyltetrahydrofolate <=> 5,10-Methenyltetrahydrofolate. 5,10-Methenyltetrahydrofolate + H2O <=> 10-Formyltetrahydrofolate + H+ (R01655, EC 3.5.4.9). Catalysed by methylenetetrahydrofolate dehydrogenase (NADP+) / methenyltetrahydrofolate cyclohydrolase: folD (EPH95_00680).
  5,10-Methenyltetrahydrofolate <=> 5,10-Methylenetetrahydrofolate. 5,10-Methylenetetrahydrofolate + NADP+ <=> 5,10-Methenyltetrahydrofolate + NADPH (R01220, EC 1.5.1.5). Catalysed by methylenetetrahydrofolate dehydrogenase (NADP+) / methenyltetrahydrofolate cyclohydrolase: folD.
  5,10-Methylenetetrahydrofolate <=> 5-Methyltetrahydrofolate. 5-Methyltetrahydrofolate + NAD+ <=> 5,10-Methylenetetrahydrofolate + NADH + H+ (R07168, EC 1.5.1.54). Catalysed by methylenetetrahydrofolate reductase (NADH): EPH95_07850; methionine synthase / methylenetetrahydrofolate reductase (NADH): EPH95_01065.
  (2R)-O-Phospho-3-sulfolactate <=> (2R)-3-Sulfolactate. (2R)-O-Phospho-3-sulfolactate + H2O <=> (2R)-3-Sulfolactate + Orthophosphate (R05789, EC 3.1.3.71). Catalysed by 2-phosphosulfolactate phosphatase: EPH95_04300, EPH95_04440.
  (2R)-3-Sulfolactate <=> 3-Sulfopyruvate. (2R)-3-Sulfolactate + NAD+ <=> 3-Sulfopyruvate + NADH + H+ (R07136, EC 1.1.1.37). Catalysed by malate dehydrogenase: mdh.
  D-Galactonate <=> 2-Dehydro-3-deoxy-D-galactonate. D-Galactonate <=> 2-Dehydro-3-deoxy-D-galactonate + H2O (R03033, EC 4.2.1.6). Catalysed by galactonate dehydratase: dgoD (EPH95_03780).
  p-Cumate <=> cis-2,3-Dihydroxy-2,3-dihydro-p-cumate. p-Cumate + Oxygen + NADH + H+ <=> cis-2,3-Dihydroxy-2,3-dihydro-p-cumate + NAD+ (R05247, EC 1.14.12.25). Catalysed by p-cumate 2,3-dioxygenase subunit alpha: EPH95_15060; p-cumate 2,3-dioxygenase subunit beta: EPH95_15065.
  D-Galacturonate <=> D-Tagaturonate (R01983, EC 5.3.1.12). Catalysed by glucuronate isomerase: uxaC (EPH95_18300).
  3-Oxopropanoate <=> Acetyl-CoA. 3-Oxopropanoate + CoA + NAD+ <=> Acetyl-CoA + CO2 + NADH + H+ (R00705, EC 1.2.1.18, 1.2.1.27). Catalysed by malonate-semialdehyde dehydrogenase (acetylating) / methylmalonate-semialdehyde dehydrogenase: EPH95_13720, EPH95_15270.

Name of this pathway: Microbial metabolism in diverse environments - Salicibibacter halophilus
KEGG pathway sale01120
Class: Pathway map
